The Consensus Genome-Scale Metabolic Model of Yeast (hongzhonglu/digital_cell_course): Phenylalanine, tyrosine and tryptophan biosynthesis
Organism: Saccharomyces cerevisiae S288C
17 reactions and 13 genes.

reaction | equation | compartment | EC | gene rule | PMID
2-deoxy-D-arabino-heptulosonate 7-phosphate synthetase | D-erythrose 4-phosphate + H2O + phosphoenolpyruvate → 7-phospho-2-dehydro-3-deoxy-D-arabino-heptonic acid + phosphate | mitochondrion | 2.5.1.54 | ARO3 [YDR035W] or ARO4 [YBR249C] | -
3-deoxy-D-arabino-heptulosonate 7-phosphate synthetase | D-erythrose 4-phosphate + H2O + phosphoenolpyruvate → 7-phospho-2-dehydro-3-deoxy-D-arabino-heptonic acid + phosphate | cytoplasm | 2.5.1.54 | ARO4 [YBR249C] or ARO3 [YDR035W] | 2880280
3-dehydroquinate synthase | 7-phospho-2-dehydro-3-deoxy-D-arabino-heptonic acid → 3-dehydroquinate + phosphate | cytoplasm | 1.1.1.25, 2.5.1.19, 2.7.1.71, 4.2.1.10, 4.2.3.4 | ARO1 [YDR127W] | 6355828
3-dehydroquinate dehydratase | 3-dehydroquinate → 3-dehydroshikimate + H2O | cytoplasm | 1.1.1.25, 2.5.1.19, 2.7.1.71, 4.2.1.10, 4.2.3.4 | ARO1 [YDR127W] | -
shikimate dehydrogenase | 3-dehydroshikimate + H+ + NADPH → NADP(+) + shikimate | cytoplasm | 1.1.1.25, 2.5.1.19, 2.7.1.71, 4.2.1.10, 4.2.3.4 | ARO1 [YDR127W] | 6355828
prephenate dehydrogenase (NADP) | NADP(+) + prephenate → 3-(4-hydroxyphenyl)pyruvate + CO2 + NADPH | cytoplasm | 1.3.1.13 | TYR1 [YBR166C] | 2697638
shikimate kinase | ATP + shikimate → 3-phosphoshikimic acid + ADP + H+ | cytoplasm | 1.1.1.25, 2.5.1.19, 2.7.1.71, 4.2.1.10, 4.2.3.4 | ARO1 [YDR127W] | 6355828
3-phosphoshikimate 1-carboxyvinyltransferase | 3-phosphoshikimic acid + phosphoenolpyruvate → 5-O-(1-carboxyvinyl)-3-phosphoshikimic acid + phosphate | cytoplasm | 1.1.1.25, 2.5.1.19, 2.7.1.71, 4.2.1.10, 4.2.3.4 | ARO1 [YDR127W] | 6355828
chorismate synthase | 5-O-(1-carboxyvinyl)-3-phosphoshikimic acid → chorismate + phosphate | cytoplasm | 4.2.3.5 | ARO2 [YGL148W] | 8971708
anthranilate synthase | chorismate + L-glutamine → anthranilate + H+ + L-glutamate + pyruvate | cytoplasm | 4.1.3.27 | TRP2 [YER090W] and TRP3 [YKL211C] | 8001582
anthranilate phosphoribosyltransferase | anthranilate + PRPP → diphosphate + N-(5-phospho-beta-D-ribosyl)anthranilate | cytoplasm | 2.4.2.18 | TRP4 [YDR354W] | -
phosphoribosylanthranilate isomerase | N-(5-phospho-beta-D-ribosyl)anthranilate → 1-(2-carboxyphenylamino)-1-deoxy-D-ribulose 5-phosphate | cytoplasm | 5.3.1.24 | TRP1 [YDR007W] | 348687
indole-3-glycerol-phosphate synthase | 1-(2-carboxyphenylamino)-1-deoxy-D-ribulose 5-phosphate + H+ → 1-C-(indol-3-yl)glycerol 3-phosphate + CO2 + H2O | cytoplasm | 4.1.1.48, 4.1.3.27 | TRP3 [YKL211C] | 6323449
tryptophan synthase (indoleglycerol phosphate) | 1-C-(indol-3-yl)glycerol 3-phosphate + L-serine → glyceraldehyde 3-phosphate + H2O + L-tryptophan | cytoplasm | 4.2.1.20 | TRP5 [YGL026C] | 6342605
phenylalanine transaminase | 2-oxoglutarate + L-phenylalanine ⇌ keto-phenylpyruvate + L-glutamate | cytoplasm | 2.6.1.39, 2.6.1.57 | ARO8 [YGL202W] | 9491082, 9491083
chorismate mutase | chorismate → prephenate | cytoplasm | 5.4.99.5 | ARO7 [YPR060C] | 3027508
prephenate dehydratase | H+ + prephenate → CO2 + H2O + keto-phenylpyruvate | cytoplasm | 4.2.1.51 | PHA2 [YNL316C] | 7502583

Genes: ARO3, ARO4, ARO1, TRP4, TRP2, TRP3, ARO7, ARO2, ARO8, TRP1, PHA2, TYR1, TRP5